Tyrosine metabolism - Salmonella enterica subsp. enterica serovar Typhimurium LT2
KEGG pathway stm00350
Organism: Salmonella enterica subsp. enterica serovar Typhimurium LT2 (Prokaryotes > Bacteria > Enterobacteria > Salmonella)
Genes are placed on KEGG's reference pathway by orthology. The organism may not use every step.
Class: Metabolism > Amino acid metabolism

Homoprotocatechuate degradation, homoprotocatechuate => 2-oxohept-3-enedioate (module M00533, complete in this genome)
Step 1: 3,4-Dihydroxyphenylacetate <=> 2-Hydroxy-5-carboxymethylmuconate semialdehyde. 3,4-Dihydroxyphenylacetate + Oxygen <=> 2-Hydroxy-5-carboxymethylmuconate semialdehyde (R03303, EC 1.13.11.15). Catalysed by 3,4-dihydroxyphenylacetate 2,3-dioxygenase: hpaD (STM1103).
Step 2: 2-Hydroxy-5-carboxymethylmuconate semialdehyde <=> 5-Carboxymethyl-2-hydroxymuconate. 2-Hydroxy-5-carboxymethylmuconate semialdehyde + NAD+ + H2O <=> 5-Carboxymethyl-2-hydroxymuconate + NADH + H+ (R04418, EC 1.2.1.60). Catalysed by 5-carboxymethyl-2-hydroxymuconic-semialdehyde dehydrogenase: hpaE (STM1102).
Step 3: 5-Carboxymethyl-2-hydroxymuconate <=> 5-Carboxy-2-oxohept-3-enedioate (R04379, EC 5.3.3.10). Catalysed by 5-carboxymethyl-2-hydroxymuconate isomerase: hpaF (STM1104).
Step 4: 5-Carboxy-2-oxohept-3-enedioate => 2-Hydroxyhepta-2,4-dienedioate. 5-Carboxy-2-oxohept-3-enedioate <=> 2-Hydroxyhepta-2,4-dienedioate + CO2 (R04380, EC 4.1.1.68). Catalysed by 5-oxopent-3-ene-1,2,5-tricarboxylate decarboxylase / 2-hydroxyhepta-2,4-diene-1,7-dioate isomerase: hpaG (STM1101).
Step 5: 2-Hydroxyhepta-2,4-dienedioate <=> 2-Oxohept-3-enedioate. 2-Oxohept-3-enedioate <=> 2-Hydroxyhepta-2,4-dienedioate (R04134, EC 5.3.3.-). Catalysed by 5-oxopent-3-ene-1,2,5-tricarboxylate decarboxylase / 2-hydroxyhepta-2,4-diene-1,7-dioate isomerase: hpaG.

Further reactions
  L-Tyrosine <=> 3-(4-Hydroxyphenyl)pyruvate. L-Tyrosine + 2-Oxoglutarate <=> 3-(4-Hydroxyphenyl)pyruvate + L-Glutamate (R00734, EC 2.6.1.1, 2.6.1.57, 2.6.1.9). Catalysed by aspartate aminotransferase: aspC (STM0998); histidinol-phosphate aminotransferase: hisC (STM2073); aromatic-amino-acid transaminase: tyrB (STM4248).
  4-Maleylacetoacetate <=> 4-Fumarylacetoacetate (R03181, EC 5.2.1.2). Catalysed by maleylacetoacetate isomerase: STM2176.
  3,4-Dihydroxyphenylacetaldehyde => 3,4-Dihydroxyphenylacetate. 3,4-Dihydroxyphenylacetaldehyde + NAD+ + H2O <=> 3,4-Dihydroxyphenylacetate + NADH + H+ (R03300, EC 1.2.1.39). Catalysed by phenylacetaldehyde dehydrogenase: STM3129.
  4-Hydroxyphenylacetaldehyde <=> 4-Hydroxyphenylacetate. 4-Hydroxyphenylacetaldehyde + NAD+ + H2O <=> 4-Hydroxyphenylacetate + NADH + H+ (R02695, EC 1.2.1.39). Catalysed by phenylacetaldehyde dehydrogenase: STM3129.
  2,5-Dihydroxybenzoate => Maleylpyruvate. 2,5-Dihydroxybenzoate + Oxygen <=> Maleylpyruvate (R02656, EC 1.13.11.4). Catalysed by gentisate 1,2-dioxygenase: STM2178.
  3-Fumarylpyruvate => Pyruvate + Fumarate. 3-Fumarylpyruvate + H2O <=> Fumarate + Pyruvate (R01085, EC 3.7.1.20). Catalysed by fumarylpyruvate hydrolase: STM2177.
  4-Hydroxyphenylacetate => 3,4-Dihydroxyphenylacetate. 4-Hydroxyphenylacetate + Oxygen + NADH + H+ <=> 3,4-Dihydroxyphenylacetate + NAD+ + H2O (R02698, EC 1.14.14.9). Catalysed by 4-hydroxyphenylacetate 3-monooxygenase: hpaB (STM1099); flavin reductase (NADH): hpaC (STM1098).
  2-Hydroxyhepta-2,4-dienedioate => 2,4-Dihydroxyhept-2-enedioate. 2-Hydroxyhepta-2,4-dienedioate + H2O <=> 2,4-Dihydroxyhept-2-enedioate (R06897, EC 4.2.1.-). Catalysed by 2-oxo-hept-3-ene-1,7-dioate hydratase: hpaH (STM1105).
  2,4-Dihydroxyhept-2-enedioate => Succinate semialdehyde. Succinate semialdehyde + Pyruvate <=> 2,4-Dihydroxyhept-2-enedioate (R01647, EC 4.1.2.52). Catalysed by 4-hydroxy-2-oxoheptanedioate aldolase: hpaI (STM1106).
  Succinate semialdehyde => Succinate. Succinate semialdehyde + NAD+ + H2O <=> Succinate + NADH + H+ (R00713, EC 1.2.1.16). Catalysed by succinate-semialdehyde dehydrogenase / glutarate-semialdehyde dehydrogenase: gabD (STM2791), STM4519.
  Succinate semialdehyde => Succinate. Succinate semialdehyde + NADP+ + H2O <=> Succinate + NADPH + H+ (R00714, EC 1.2.1.16, 1.2.1.79). Catalysed by succinate-semialdehyde dehydrogenase / glutarate-semialdehyde dehydrogenase: gabD, STM4519.
  2-Oxohept-3-enedioate => 2,4-Dihydroxyhept-2-enedioate. 2-Oxohept-3-enedioate + H2O <=> 2,4-Dihydroxyhept-2-enedioate (R04132, EC 4.2.1.-). Catalysed by 2-oxo-hept-3-ene-1,7-dioate hydratase: hpaH.
  3-Hydroxyphenylacetate => 3,4-Dihydroxyphenylacetate. 3-Hydroxyphenylacetate + Oxygen + NADH + H+ <=> 3,4-Dihydroxyphenylacetate + NAD+ + H2O (R03299, EC 1.14.14.9). Catalysed by 4-hydroxyphenylacetate 3-monooxygenase: hpaB; flavin reductase (NADH): hpaC.
  3,4-Dihydroxyphenylethyleneglycol <=> 3,4-Dihydroxymandelaldehyde. 3,4-Dihydroxyphenylethyleneglycol + NAD+ <=> 3,4-Dihydroxymandelaldehyde + NADH + H+ (R04880, EC 1.1.1.1). Catalysed by alcohol dehydrogenase: STM4044; S-(hydroxymethyl)glutathione dehydrogenase / alcohol dehydrogenase: STM1627; acetaldehyde dehydrogenase / alcohol dehydrogenase: adhE (STM1749); alcohol dehydrogenase, propanol-preferring: adhP (STM1567).

Compounds on the reference map, across all species
Pyruvate; Succinate; L-Tyrosine; Fumarate; Phenol; Acetoacetate; Succinate semialdehyde; 3,4-Dihydroxy-L-phenylalanine; Tyramine; Hydroquinone; Homogentisate; L-Noradrenaline; 2,5-Dihydroxybenzoate; 4-Hydroxyphenylacetate; L-Adrenaline; 4-Coumarate; Dopaquinone; 4-Maleylacetoacetate; 3,5-Diiodo-L-tyrosine; 4-Fumarylacetoacetate; 3,4-Dihydroxyphenylacetate; 3-(4-Hydroxyphenyl)pyruvate; Maleic acid; L-Dopachrome; Thyroxine; Rosmarinate; Maleylpyruvate; N-Methyltyramine; Triiodothyronine; 3-Fumarylpyruvate; 3-Iodo-L-tyrosine; 2-Oxohept-3-enedioate; 4-Chlorophenylacetate; Dopamine; 4-Hydroxyphenylacetaldehyde; (R)-3-(4-Hydroxyphenyl)lactate; 3,4-Dihydroxyphenylacetaldehyde; 3-(3,4-Dihydroxyphenyl)pyruvate; 5-Carboxy-2-oxohept-3-enedioate; 5,6-Dihydroxyindole-2-carboxylate; 5-Carboxymethyl-2-hydroxymuconate; 3-Amino-3-(4-hydroxyphenyl)propanoate; 2-Hydroxy-5-carboxymethylmuconate semialdehyde; 4-(L-Alanin-3-yl)-2-hydroxy-cis,cis-muconate 6-semialdehyde; 5-(L-Alanin-3-yl)-2-hydroxy-cis,cis-muconate 6-semialdehyde; 4-Hydroxyphenylacetyl-CoA; 2-Hydroxy-3-(4-hydroxyphenyl)propenoate; 3,4-Dihydroxyphenylethyleneglycol; 3,4-Dihydroxymandelaldehyde; 5,6-Dihydroxyindole; Indole-5,6-quinone; 3,4-Dihydroxymandelate; 3-Methoxy-4-hydroxyphenylacetaldehyde; Homovanillate; 3-Methoxy-4-hydroxyphenylglycolaldehyde; 3-Methoxy-4-hydroxymandelate; Gentisate aldehyde; 3-Methoxytyramine; L-Metanephrine; L-Normetanephrine; 3-Hydroxyphenylacetate; 3-Methoxy-4-hydroxyphenylethyleneglycol; 4-Hydroxyphenylacetylglutamic acid; p-Hydroxyphenylacetylglycine; 2-Hydroxyhepta-2,4-dienedioate; 2-Carboxy-2,3-dihydro-5,6-dihydroxyindole; 4-Hydroxyphenylethanol; Salidroside; Stizolobate; Stizolobinate; Hordenine; 2,4-Dihydroxyhept-2-enedioate; 3,4-Dihydroxyphenylpropanoate; Cysteinyldopa; Phaeomelanin; Eumelanin; 5,6-Indolequinone-2-carboxylic acid; (R)-3-(3,4-Dihydroxyphenyl)lactate

Modules complete in this genome
  Homoprotocatechuate degradation, homoprotocatechuate => 2-oxohept-3-enedioate (M00533)

Related pathways
  Citrate cycle (TCA cycle); Phenylalanine metabolism; Phenylalanine, tyrosine and tryptophan biosynthesis; Pyruvate metabolism; Butanoate metabolism
